Klebsiella_aerogenes_MODEL (pavan-kumar-s/community_modelling): Fructose and mannose metabolism
Organism: Klebsiella aerogenes
13 reactions and 12 genes.
The model file names no subsystems; reactions are grouped by the subsystem or pathway that their identifiers have in BiGG, VMH, KEGG or MetaCyc, so a group may be only a fragment of its pathway.

1. D-Fructose 1-phosphate D-glyceraldehyde-3-phosphate-lyase (rxn01870_c0), EC 4.1.2.13
   D-fructose-1-phosphate ⇌ Glycerone-phosphate + D-Glyceraldehyde  (cytosol)
   Genes: Klebsiella_aerogenes.CDS.1908

2. L-Rhamnulose-1-phosphate lactaldehyde-lyase (rxn01621_c0), EC 4.1.2.19
   L-Rhamnulose 1-phosphate ⇌ Glycerone-phosphate + L-Lactaldehyde  (cytosol)
   Genes: Klebsiella_aerogenes.CDS.4757

3. Protein-N(pai)-phosphohistidine:sugar N(pai)-phosphotransferase (rxn06578_c0), EC 2.7.1.69
   L-Sorbose + Protein N-pros-phosphohistidine ⇌ L-Sorbose 1P + Protein histidine  (cytosol)
   Genes: Klebsiella_aerogenes.CDS.432

4. ATP:D-fructose-1-phosphate 6-phosphotransferase (rxn01492_c0), EC 2.7.1.56
   ATP + D-fructose-1-phosphate → ADP + H+ + D-fructose-1,6-bisphosphate  (cytosol)
   Genes: Klebsiella_aerogenes.CDS.152

5. D-sorbitol-6-phosphate:NAD 2-oxidoreductase (rxn03886_c0), EC 1.1.1.140
   NAD + Sorbitol 6-phosphate ⇌ NADH + H+ + D-fructose-6-phosphate  (cytosol)
   Genes: Klebsiella_aerogenes.CDS.1642

6. L-Rhamnose ketol-isomerase (rxn01761_c0), EC 5.3.1.14
   L-Rhamnose ⇌ L-Rhamnulose  (cytosol)
   Genes: Klebsiella_aerogenes.CDS.4756

7. ATP:L-rhamnulose 1-phosphotransferase (rxn02161_c0), EC 2.7.1.5
   ATP + L-Rhamnulose → ADP + H+ + L-Rhamnulose 1-phosphate  (cytosol)
   Genes: Klebsiella_aerogenes.CDS.4755

8. L-Rhamnose ketol-isomerase (rxn15337_c0), EC 5.3.1.14
   beta-L-Rhamnose ⇌ L-Rhamnulose  (cytosol)
   Genes: Klebsiella_aerogenes.CDS.4756

9. L-Rhamnose ketol-isomerase (rxn15338_c0), EC 5.3.1.14
   alpha-L-Rhamnose ⇌ L-Rhamnulose  (cytosol)
   Genes: Klebsiella_aerogenes.CDS.4756

10. D-Mannose 6-phosphate 1,6-phosphomutase (rxn01329_c0), EC 5.4.2.8
   D-mannose-6-phosphate ⇌ D-Mannose1-phosphate  (cytosol)
   Genes: Klebsiella_aerogenes.CDS.257 and Klebsiella_aerogenes.CDS.265

11. GTP:alpha-D-mannose-1-phosphate guanylyltransferase (rxn00641_c0), EC 2.7.7.13
   GTP + D-Mannose1-phosphate → PPi + GDP-mannose  (cytosol)
   Genes: Klebsiella_aerogenes.CDS.256 and Klebsiella_aerogenes.CDS.264

12. GDP-mannose mannophosphohydrolase (rxn00639_c0), EC 3.6.1.-, 3.6.1.21
   H2O + GDP-mannose ⇌ 2 H+ + GMP + D-Mannose1-phosphate  (cytosol)
   Genes: Klebsiella_aerogenes.CDS.4246

13. GDP:D-mannose-1-phosphate guanylyltransferase (rxn00640_c0), EC 2.7.7.22
   GDP + D-Mannose1-phosphate → Phosphate + GDP-mannose  (cytosol)
   Genes: Klebsiella_aerogenes.CDS.256 and Klebsiella_aerogenes.CDS.264

Genes: Klebsiella_aerogenes.CDS.1908, Klebsiella_aerogenes.CDS.256, Klebsiella_aerogenes.CDS.264, Klebsiella_aerogenes.CDS.432, Klebsiella_aerogenes.CDS.152, Klebsiella_aerogenes.CDS.4755, Klebsiella_aerogenes.CDS.4246, Klebsiella_aerogenes.CDS.1642, Klebsiella_aerogenes.CDS.4756, Klebsiella_aerogenes.CDS.4757, Klebsiella_aerogenes.CDS.257, Klebsiella_aerogenes.CDS.265